One subsystem of Path2Models BMID000000141864, a genome-scale metabolic model of Maricaulis maris (strain MCS10): 17 reactions and 22 genes.
The model assigns no subsystems; reactions are grouped by the KEGG pathway of their KEGG reaction, so a group may be only a fragment of its pathway. Arrows are two-way because the pipeline did not curate directions.

1. Acetyl-CoA:acetyl-CoA C-acetyltransferase, EC 2.3.1.16, 2.3.1.9
   CoA + acetoacetyl-CoA(4-) <=> 2 acetyl-CoA(4-)  (intracellular)
   Genes: Mmar10_0542 or Mmar10_0697 or Mmar10_2663 or Mmar10_2665

2. 1-Deoxy-D-xylulose-5-phosphate pyruvate-lyase (carboxylating), EC 2.2.1.7
   H(+) + pyruvate + D-glyceraldehyde 3-phosphate <=> CO(2) + 1-deoxy-D-xylulose 5-phosphate(2-)  (intracellular)
   Genes: Mmar10_0849 or MetaCyc_GHNB_859_MONOMER

3. 1-Deoxy-D-xylulose-5-phosphate isomeroreductase, EC 1.1.1.267
   H(+) + NADPH + 1-deoxy-D-xylulose 5-phosphate(2-) <=> 2-C-methyl-D-erythritol 4-phosphate(2-) + NADP(+)  (intracellular)
   Genes: Mmar10_1386 or MetaCyc_GHNB_1413_MONOMER

4. CTP: 2-C-Methyl-D-erythritol 4-phosphate cytidylyltransferase, EC 2.7.7.60
   H(+) + diphosphate(3-) + 4-CDP-2-C-methyl-D-erythritol(2-) <=> H(+) + 2-C-methyl-D-erythritol 4-phosphate(2-) + CTP(3-)  (intracellular)
   Genes: Mmar10_1439 or MetaCyc_GHNB_1466_MONOMER

5. dimethyallyl diphosphate:NADP+ oxidoreductase, EC 1.17.1.2
   Dimethylallyl diphosphate + H2O + NADP(+) <=> H(+) + NADPH + 1-hydroxy-2-methyl-2-(E)-butenyl 4-diphosphate  (intracellular)
   Genes: Mmar10_2215 or MetaCyc_GHNB_2264_MONOMER

6. (E)-4-hydroxy-3-methylbut-2-en-1-yl-diphosphate:oxidized ferredoxin oxidoreductase (hydrating), EC 1.17.7.1
   H(+) + 2-C-methyl-D-erythritol 2,4-cyclic diphosphate(2-) + 2 reduced ferredoxin <=> 2 oxidized ferredoxin + H2O + 1-hydroxy-2-methyl-2-(E)-butenyl 4-diphosphate  (intracellular)
   Genes: Mmar10_2256 or MetaCyc_GHNB_2305_MONOMER

7. R08210, EC 1.17.1.2
   Dimethylallyl diphosphate + H2O + NAD(+) <=> H(+) + NADH(2-) + 1-hydroxy-2-methyl-2-(E)-butenyl 4-diphosphate  (intracellular)
   Genes: Mmar10_2215

8. isopentenyl-diphosphate:NAD(P)+ oxidoreductase, EC 1.17.1.2
   H2O + NADP(+) + Isopentenyl diphosphate <=> H(+) + NADPH + 1-hydroxy-2-methyl-2-(E)-butenyl 4-diphosphate  (intracellular)
   Genes: Mmar10_2215 or MetaCyc_GHNB_2264_MONOMER

9. isopentenyl-diphosphate:NAD+ oxidoreductase, EC 1.17.1.2
   H2O + NAD(+) + Isopentenyl diphosphate <=> H(+) + NADH(2-) + 1-hydroxy-2-methyl-2-(E)-butenyl 4-diphosphate  (intracellular)
   Genes: Mmar10_2215

10. ATP:4-(Cytidine 5'-diphospho)-2-C-methyl-D-erythritol 2-phosphotransferase, EC 2.7.1.148
   H(+) + 4-CDP-2-C-methyl-D-erythritol 2-phosphate + ADP <=> 4-CDP-2-C-methyl-D-erythritol(2-) + ATP  (intracellular)
   Genes: Mmar10_2186 or MetaCyc_GHNB_2235_MONOMER

11. 2-Phospho-4-(cytidine 5'-diphospho)-2-C-methyl-D-erythritol CMP-lyase (cyclizing), EC 4.6.1.12
   4-CDP-2-C-methyl-D-erythritol 2-phosphate <=> 2-C-methyl-D-erythritol 2,4-cyclic diphosphate(2-) + CMP  (intracellular)
   Genes: Mmar10_1439 or MetaCyc_GHNB_1466_MONOMER

12. Isopentenyl-diphosphate delta3-delta2-isomerase, EC 5.3.3.2
   Dimethylallyl diphosphate <=> Isopentenyl diphosphate  (intracellular)

13. GPPSYN-RXN, EC 2.5.1.1, 2.5.1.10, 2.5.1.29
   Dimethylallyl diphosphate + Isopentenyl diphosphate <=> Geranyl diphosphate + diphosphate(3-)  (intracellular)
   Genes: Mmar10_0848

14. Geranyl-diphosphate:isopentenyl-diphosphate geranyltrans-transferase, EC 2.5.1.1, 2.5.1.10, 2.5.1.29
   Geranyl diphosphate + Isopentenyl diphosphate <=> diphosphate(3-) + Farnesyl diphosphate  (intracellular)
   Genes: Mmar10_0848 or MetaCyc_GHNB_858_MONOMER

15. (2E,6E)-farnesyl-diphosphate:isopentenyl-diphosphate cistransferase (adding 8 isopentenyl units), EC 2.5.1.31
   Farnesyl diphosphate + 8 Isopentenyl diphosphate <=> 8 diphosphate(3-) + Undecaprenyl diphosphate  (intracellular)
   Genes: Mmar10_1384 or MetaCyc_GHNB_1411_MONOMER

16. (2E,6E)-farnesyl-diphosphate:isopentenyl-diphosphate farnesyltranstransferase (adding 5 isopentenyl units), EC 2.5.1.90
   Farnesyl diphosphate + 5 Isopentenyl diphosphate <=> 5 diphosphate(3-) + all-trans-Octaprenyl diphosphate  (intracellular)
   Genes: Mmar10_2184

17. (2E,6E)-farnesyl-diphosphate:isopentenyl-diphosphate farnesyltranstransferase (adding 4 isopentenyl units), EC 2.5.1.30
   Farnesyl diphosphate + 4 Isopentenyl diphosphate <=> 4 diphosphate(3-) + all-trans-Heptaprenyl diphosphate  (intracellular)
   Genes: MetaCyc_GHNB_2233_MONOMER

Genes: Mmar10_0542, Mmar10_0697, Mmar10_2663, Mmar10_2665, Mmar10_0849, MetaCyc_GHNB_859_MONOMER, Mmar10_1386, MetaCyc_GHNB_1413_MONOMER, Mmar10_1439, MetaCyc_GHNB_1466_MONOMER, Mmar10_2186, MetaCyc_GHNB_2235_MONOMER, Mmar10_2256, MetaCyc_GHNB_2305_MONOMER, Mmar10_2215, MetaCyc_GHNB_2264_MONOMER, Mmar10_0848, MetaCyc_GHNB_858_MONOMER, Mmar10_1384, MetaCyc_GHNB_1411_MONOMER, Mmar10_2184, MetaCyc_GHNB_2233_MONOMER

Subsystem: Terpenoid backbone biosynthesis